# De Novo Triacylglycerol Biosynthesis TG(18:0/20:2(11Z,14Z)/24:0) (SMP0074741, PW075757)

Organism: Bos taurus
Category: Metabolite Pathway / Metabolic
Propagated by homology from SMP0032985

## Description
A triglyceride (TG, triacylglycerol, TAG, or triacylglyceride) is an ester derived from glycerol and three fatty acids. Triglycerides are the main constituents of body fat in humans and other animals, as well as vegetable fat. They are also present in the blood to enable the bidirectional transference of adipose fat and blood glucose from the liver, and are a major component of human skin oils (Wikipedia). De novo biosynthesis of triglycerides is also known as the phosphatidic acid pathway, and it is mainly associated with the liver and adipose tissue. All membrane-localized enzymes are coloured dark green in the image. First, dihydroxyacetone phosphate (or glycerone phosphate) from glycolysis is used by the cytosolic enzyme glycerol-3-phosphate dehydrogenase [NAD(+)] to synthesize sn-glycerol 3-phosphate. Second, the mitochondrial outer membrane enzyme glycerol-3-phosphate acyltransferase esterifies an acyl-group to the sn-1 position of sn-glycerol 3-phosphate to form 1-acyl-sn-glycerol 3-phosphate (lysophosphatidic acid or LPA). The next three steps are localized to the endoplasmic reticulum membrane. The enzyme 1-acyl-sn-glycerol-3-phosphate acyltransferase converts LPA into phosphatidic acid (1,2-diacyl-sn-glycerol 3-phosphate) by esterifying an acyl-group to the sn-2 position of the glycerol backbone. Next, magnesium-dependent phosphatidate phosphatase catalyzes the conversion of phosphatidic acid into diacylglycerol. Last, the enzyme diacylglycerol O-acyltransferase synthesizes triacylglycerol from diacylglycerol and a fatty acyl-CoA.

## Reactions and transport
1. NADH + Dihydroxyacetone phosphate + Hydrogen Ion => NAD + Glycerol 3-phosphate; enzyme: Glycerol-3-phosphate dehydrogenase [NAD(+)], cytoplasmic (GPD1)
2. Stearoyl-CoA + Glycerol 3-phosphate => Coenzyme A + LPA(18:0/0:0); enzyme: Dihydroxyacetone phosphate acyltransferase (GNPAT)
3. Transport: LPA(18:0/0:0) [Mitochondrial Outer Membrane] => LPA(18:0/0:0) [Endoplasmic Reticulum Membrane]
4. LPA(18:0/0:0) + Eicosadienoyl-CoA => Coenzyme A + PA(18:0/20:2(11Z,14Z)); enzyme: 1-acyl-sn-glycerol-3-phosphate acyltransferase alpha (AGPAT1)
5. Water + PA(18:0/20:2(11Z,14Z)) => Phosphate + DG(18:0/20:2(11Z,14Z)/0:0); enzyme: Lipin 1 (LPIN1)
6. Tetracosanoyl-CoA + DG(18:0/20:2(11Z,14Z)/0:0) => Coenzyme A + TG(18:0/20:2(11Z,14Z)/24:0); enzyme: Diacylglycerol O-acyltransferase 1 (DGAT1)

## Linked pathways
Glycolysis via Dihydroxyacetone phosphate

## Proteins
Glycerol-3-phosphate dehydrogenase [NAD(+)], cytoplasmic (GPD1, Q5EA88); Dihydroxyacetone phosphate acyltransferase (GNPAT, A4IF87); Lipin 1 (LPIN1, E1BPE8); Diacylglycerol O-acyltransferase 1 (DGAT1, Q8MK44); 1-acyl-sn-glycerol-3-phosphate acyltransferase alpha (AGPAT1, Q95JH2)

## Metabolites
Coenzyme A; DG(18:0/20:2(11Z,14Z)/0:0); Dihydroxyacetone phosphate; Eicosadienoyl-CoA; Glycerol 3-phosphate; Hydrogen Ion; LPA(18:0/0:0); NAD; NADH; PA(18:0/20:2(11Z,14Z)); Phosphate; Stearoyl-CoA; TG(18:0/20:2(11Z,14Z)/24:0); Tetracosanoyl-CoA; Water

## References
PMID 8944226, PMID 16305752, PMID 11860120, PMID 19393038, PMID 11827942, PMID 12077321